One subsystem of Path2Models BMID000000140836, a genome-scale metabolic model of Kluyveromyces lactis (strain ATCC 8585 / CBS 2359 / DSM 70799 / NBRC 1267 / NRRL Y-1140 / WM37): 17 reactions and 21 genes.
The model assigns no subsystems; reactions are grouped by the KEGG pathway of their KEGG reaction, so a group may be only a fragment of its pathway. Arrows are two-way because the pipeline did not curate directions.

reaction | equation | compartment | EC | gene rule | PMID
D-fructose-1,6-bisphosphate D-glyceraldehyde-3-phosphate-lyase (glycerone-phosphate-forming) | D-fructofuranose 1,6-bisphosphate(4-) <-> D-glyceraldehyde 3-phosphate + glycerone phosphate | intracellular | 4.1.2.13 | KLLA0E07569g | -
D-glyceraldehyde-3-phosphate:NAD+ oxidoreductase (phosphorylating) | H(+) + NADH(2-) + 3-phosphonato-D-glyceroyl phosphate(4-) <-> D-glyceraldehyde 3-phosphate + NAD(+) + phosphate | intracellular | 1.2.1.12, 1.2.1.13, 1.2.1.59 | KLLA0A11858g or KLLA0F09141g or KLLA0F20988g | -
D-glyceraldehyde-3-phosphate aldose-ketose-isomerase | glycerone phosphate <-> D-glyceraldehyde 3-phosphate | intracellular | 5.3.1.1 | KLLA0F18832g | -
Sedoheptulose-7-phosphate:D-glyceraldehyde-3-phosphate glycolaldehyde transferase | sedoheptulose 7-phosphate(2-) + D-glyceraldehyde 3-phosphate <-> D-xylulose 5-phosphate(2-) + D-ribose 5-phosphate | intracellular | 2.2.1.1 | KLLA0B09152g | -
D-ribose-5-phosphate aldose-ketose-isomerase | D-ribulose 5-phosphate(2-) <-> D-ribose 5-phosphate | intracellular | 5.3.1.20, 5.3.1.6 | KLLA0C13541g | -
D-Ribulose-5-phosphate 3-epimerase | D-xylulose 5-phosphate(2-) <-> D-ribulose 5-phosphate(2-) | intracellular | 5.1.3.1 | KLLA0E15071g | -
D-Fructose 6-phosphate:D-glyceraldehyde-3-phosphate glycolaldehyde transferase | D-xylulose 5-phosphate(2-) + D-erythrose 4-phosphate(2-) <-> D-glyceraldehyde 3-phosphate + beta-D-fructofuranose 6-phosphate(2-) | intracellular | 2.2.1.1 | KLLA0B09152g | -
D-glyceraldehyde-3-phosphate:NADP+ oxidoreductase (phosphorylating) | H(+) + 3-phosphonato-D-glyceroyl phosphate(4-) + NADPH <-> NADP(+) + D-glyceraldehyde 3-phosphate + phosphate | intracellular | 1.2.1.13, 1.2.1.59 | KLLA0A11858g or KLLA0F09141g or KLLA0F20988g | -
D-Fructose-1,6-bisphosphate 1-phosphohydrolase | H2O + D-fructofuranose 1,6-bisphosphate(4-) <-> beta-D-fructofuranose 6-phosphate(2-) + phosphate | intracellular | 3.1.3.11 | KLLA0E01211g or KLLA0A05544g or KLLA0F06248g | -
(S)-malate:NAD+ oxidoreductase | H(+) + NADH(2-) + oxaloacetate <-> NAD(+) + (S)-malate | intracellular | 1.1.1.299, 1.1.1.37, 1.1.1.38 | KLLA0E07525g or KLLA0F17050g or KLLA0F25960g | -
(S)-malate:NAD+ oxidoreductase (decarboxylating) | NAD(+) + (S)-malate <-> NADH(2-) + CO(2) + pyruvate | intracellular | 1.1.1.38, 1.1.1.39, 1.1.1.40, 4.1.1.3 | KLLA0E18635g | -
ATP:oxaloacetate carboxy-lyase (transphosphorylating;phosphoenolpyruvate-forming) | CO(2) + ADP + phosphoenolpyruvate <-> ATP + oxaloacetate | intracellular | 4.1.1.49 | KLLA0A00484g | -
L-Aspartate:2-oxoglutarate aminotransferase | oxaloacetate + L-glutamate <-> 2-oxoglutarate + L-aspartate(1-) | intracellular | 2.6.1.1 | KLLA0F13640g or KLLA0F17754g or KLLA0F19162g | -
L-Alanine:2-oxoglutarate aminotransferase | pyruvate + L-glutamate <-> 2-oxoglutarate + L-alanine zwitterion | intracellular | 2.6.1.2 | KLLA0F19162g or KLLA0F08954g or KLLA0F13640g or KLLA0F17754g | -
phosphate:oxaloacetate carboxy-lyase (adding phosphate;phosphoenolpyruvate-forming) | H(+) + oxaloacetate + phosphate <-> CO(2) + H2O + phosphoenolpyruvate | intracellular | 4.1.1.31 | KLLA0A00484g | -
Sedoheptulose 1,7-bisphosphate D-glyceraldehyde-3-phosphate-lyase | D-erythrose 4-phosphate(2-) + glycerone phosphate <-> sedoheptulose 1,7-bisphosphate(4-) | intracellular | 4.1.2.-, 4.1.2.13 | KLLA0E07569g | -
ATP:3-phospho-D-glycerate 1-phosphotransferase | 3-phosphonato-D-glyceroyl phosphate(4-) + ADP <-> 3-phospho-D-glycerate + ATP | intracellular | 2.7.2.3 | KLLA0A11011g | -

Genes: KLLA0E07569g, KLLA0A11858g, KLLA0F09141g, KLLA0F20988g, KLLA0F18832g, KLLA0E01211g, KLLA0A05544g, KLLA0F06248g, KLLA0A11011g, KLLA0A00484g, KLLA0E07525g, KLLA0F17050g, KLLA0F25960g, KLLA0B09152g, KLLA0C13541g, KLLA0E15071g, KLLA0F13640g, KLLA0F17754g, KLLA0F19162g, KLLA0F08954g, KLLA0E18635g

Subsystem: Carbon fixation in photosynthetic organisms